Glycerolipid metabolism in Limosilactobacillus fermentum
Subsystem of Lactobacillus fermentum strain 47-7 (Tjmoutinho/Lactobacillus), a genome-scale metabolic model of Limosilactobacillus fermentum. It holds 4 reactions and 7 genes.
The model file names no subsystems; reactions are grouped by the subsystem or pathway that their identifiers have in BiGG, VMH, KEGG or MetaCyc, so a group may be only a fragment of its pathway.

- NAD + Glycerol <-> NADH + H+ + Glycerone in the cytosol. glycerol:NAD+ 2-oxidoreductase (EC 1.1.1.6), encoded by 1613__SBML_DOTqSBML_DOT__peg_._652 or 1613__SBML_DOTqSBML_DOT__peg_._652.
- ATP + Glycerol <-> ADP + H+ + Glycerol-3-phosphate in the cytosol. ATP:glycerol 3-phosphotransferase (EC 2.7.1.30), encoded by 1613__SBML_DOTqSBML_DOT__peg_._1178.
- NAD + Glycerol <-> NADH + H+ + D-Glyceraldehyde in the cytosol. Glycerol:NAD+ oxidoreductase (EC 1.1.1.-, 1.1.1.1, 1.1.1.21), encoded by 1613__SBML_DOTqSBML_DOT__peg_._1625 or 1613__SBML_DOTqSBML_DOT__peg_._1694 or 1613__SBML_DOTqSBML_DOT__peg_._180 or 1613__SBML_DOTqSBML_DOT__peg_._289.
- NAD + 1,3-Propanediol <-> NADH + H+ + 3-Hydroxypropanal in the cytosol. propane-1,3-diol:NAD+ 1-oxidoreductase (EC 1.1.1.202), encoded by 1613__SBML_DOTqSBML_DOT__peg_._764 or 1613__SBML_DOTqSBML_DOT__peg_._764.

Genes: 1613__SBML_DOTqSBML_DOT__peg_._652, 1613__SBML_DOTqSBML_DOT__peg_._1178, 1613__SBML_DOTqSBML_DOT__peg_._1625, 1613__SBML_DOTqSBML_DOT__peg_._1694, 1613__SBML_DOTqSBML_DOT__peg_._180, 1613__SBML_DOTqSBML_DOT__peg_._289, 1613__SBML_DOTqSBML_DOT__peg_._764